Xenobiotic tolerance in Burkholderia gladioli
Subsystem of Burkholderia.gladioli_22_model (LanCong07/maize), a genome-scale metabolic model of Burkholderia gladioli. It holds 9 reactions and 1 gene.
The model file names no subsystems; reactions are grouped by the subsystem or pathway that their identifiers have in BiGG, VMH, KEGG or MetaCyc, so a group may be only a fragment of its pathway.

reaction | equation | compartment | EC | gene rule | PMID
TNTR1: TNT nitroreductase 4 Hydroxylamino 2 6 dinitrotoluene | H+ + 2 Nicotinamide adenine dinucleotide phosphate - reduced + 2 4 6 Trinitrotoluene → 4 Hydroxylamino 2 6 dinitrotoluene + H2O + 2 Nicotinamide adenine dinucleotide phosphate | cytosol | - | - | -
TNTHAC1: 2 4 6 dinitrotoluene meisenheimer dihydrideTNT derived hydroxylamines condensation | 4 Hydroxylamino 2 6 dinitrotoluene + 2 4 6 trinitrotoluene Meisenheimer dihydride complex → N N bis 3 5 dinitrotolyl amine + H2O + Nitrite | cytosol | - | none (spontaneous) | -
DNTAep: N N bis 3 5 dinitrotolyl  amine extrusion pump | N N bis 3 5 dinitrotolyl amine [cytosol] + H+ [periplasm] → N N bis 3 5 dinitrotolyl amine [extracellular space] + H+ [cytosol] | several | - | bin1_fa_41 | -
TNTR2: TNT nitroreductase 2 Hydroxylamino 4 6 dinitrotoluene | H+ + 2 Nicotinamide adenine dinucleotide phosphate - reduced + 2 4 6 Trinitrotoluene → 2 Hydroxylamino 4 6 dinitrotoluene + H2O + 2 Nicotinamide adenine dinucleotide phosphate | cytosol | - | - | -
TNTHAC2: 2 4 6 dinitrotoluene meisenheimer dihydrideTNT derived hydroxylamines condensation | 2 Hydroxylamino 4 6 dinitrotoluene + 2 4 6 trinitrotoluene Meisenheimer dihydride complex → N 2 methyl 3 5 dinitrophenyl 4 methyl 3 5 dinitroaniline + H2O + Nitrite | cytosol | - | none (spontaneous) | -
MDNTHAep: N  2 methyl 3 5 dinitrophenyl  4 methyl 3 5 dinitroaniline extrusion pump | N 2 methyl 3 5 dinitrophenyl 4 methyl 3 5 dinitroaniline [cytosol] + H+ [periplasm] → N 2 methyl 3 5 dinitrophenyl 4 methyl 3 5 dinitroaniline [extracellular space] + H+ [cytosol] | several | - | bin1_fa_41 | -
TNTR3: TNT nitroreductase Meisenheimer monohydride complex forming | H+ + Nicotinamide adenine dinucleotide phosphate - reduced + 2 2 4 6 Trinitrotoluene → Nicotinamide adenine dinucleotide phosphate + 2 2 4 6 Trinitrotoluene Meisenheimer monohydride complex | cytosol | - | - | -
TNTR4: TNT nitroreductase Meisenheimer dihydride complex forming | H+ + Nicotinamide adenine dinucleotide phosphate - reduced + 2 2 4 6 Trinitrotoluene Meisenheimer monohydride complex → Nicotinamide adenine dinucleotide phosphate + 2 2 4 6 trinitrotoluene Meisenheimer dihydride complex | cytosol | - | - | -
TNTep: 2 4 6 trinitrotoluene extrusion pump | H+ [periplasm] + 2 4 6 Trinitrotoluene [cytosol] → H+ [cytosol] + 2 4 6 Trinitrotoluene [extracellular space] | several | - | bin1_fa_41 | -